Glycerolipid metabolism in Paenibacillus polymyxa (strain SC2)
Subsystem of Path2Models BMID000000140438, a genome-scale metabolic model of Paenibacillus polymyxa (strain SC2). It holds 13 reactions and 36 genes.
The model assigns no subsystems; reactions are grouped by the KEGG pathway of their KEGG reaction, so a group may be only a fragment of its pathway. Arrows are two-way because the pipeline did not curate directions.

1. ATP:(R)-glycerate 3-phosphotransferase (MNXR2756_i), EC 2.7.1.31
   H(+) + 3-phospho-D-glycerate + ADP <=> D-glycerate + ATP  (intracellular)
   Genes: PPSC2_c5355 or MetaCyc_GBY1_5505_MONOMER

2. UDPglucose:1,2-diacylglycerol 3-D-glucosyltransferase (MNXR57071_i), EC 2.4.1.157
   H(+) + UDP + 3-D-Glucosyl-1,2-diacylglycerol <=> UDP-D-glucose(2-) + 1,2-diacyl-sn-glycerol  (intracellular)
   Genes: PPSC2_c0616 or PPSC2_c1458 or PPSC2_c2730

3. ATP:1,2-diacylglycerol 3-phosphotransferase (MNXR1417_i), EC 2.7.1.107
   H(+) + a 1,2-diacylglycerol-3-phosphate + ADP <=> ATP + 1,2-diacyl-sn-glycerol  (intracellular)
   Genes: PPSC2_c3601 or MetaCyc_GBY1_983_MONOMER

4. 1,2-diacyl-sn-glycerol 3-phosphate phosphohydrolase (MNXR4097_i), EC 3.1.3.4, 3.1.3.81
   1,2-diacyl-sn-glycerol + phosphate <=> a 1,2-diacylglycerol-3-phosphate + H2O  (intracellular)
   Genes: PPSC2_c3601 or MetaCyc_GBY1_1541_MONOMER

5. acyl-CoA:1-acyl-sn-glycerol-3-phosphate 2-O-acyltransferase (MNXR7806_i), EC 2.3.1.51
   a 1,2-diacylglycerol-3-phosphate + CoA <=> 1-acyl-sn-glycerol 3-phosphate + acyl-CoA  (intracellular)
   Genes: PPSC2_c3144 or MetaCyc_GBY1_3237_MONOMER

6. acyl-CoA:sn-glycerol-3-phosphate 1-O-acyltransferase (MNXR6027_i), EC 2.3.1.15
   CoA + 1-acyl-sn-glycerol 3-phosphate <=> acyl-CoA + sn-glycerol 3-phosphate(2-)  (intracellular)
   Genes: PPSC2_c2048 or PPSC2_c3141 or MetaCyc_GBY1_2135_MONOMER or MetaCyc_GBY1_3234_MONOMER

7. ATP:glycerol 3-phosphotransferase (MNXR2771_i), EC 2.7.1.30
   H(+) + sn-glycerol 3-phosphate(2-) + ADP <=> ATP + alditol  (intracellular)
   Genes: PPSC2_c4179 or PPSC2_c4448 or PPSC2_c5129 or MetaCyc_GBY1_4291_MONOMER or MetaCyc_GBY1_4561_MONOMER or MetaCyc_GBY1_5279_MONOMER

8. glycerol:NAD+ 2-oxidoreductase (MNXR2755_i), EC 1.1.1.1, 1.1.1.14, 1.1.1.287, 1.1.1.6, 1.1.99.22
   H(+) + NADH(2-) + glycerone <=> NAD(+) + alditol  (intracellular)
   Genes: PPSC2_c2809 or PPSC2_c3418 or PPSC2_c4011 or MetaCyc_GBY1_2800_MONOMER or MetaCyc_GBY1_2902_MONOMER or MetaCyc_GBY1_4108_MONOMER

9. glycerol:NADP+ 2-oxidoreductase (glycerone-forming) (MNXR6857_i), EC 1.1.1.-, 1.1.1.156
   H(+) + glycerone + NADPH <=> NADP(+) + alditol  (intracellular)
   Genes: PPSC2_c2809 or PPSC2_c3418 or PPSC2_c4011

10. sn-glycerol-3-phosphate phosphohydrolase (MNXR2452_i), EC 3.1.3.21
   H2O + sn-glycerol 3-phosphate(2-) <=> alditol + phosphate  (intracellular)
   Genes: PPSC2_c4179 or PPSC2_c4448 or PPSC2_c5129

11. UDPgalactose:1,2-diacylglycerol 3-beta-D-galactosyltransferase (MNXR56929_i), EC 2.4.1.46
   H(+) + UDP + 1,2-diacyl-3-beta-D-galactosyl-sn-glycerol <=> 1,2-diacyl-sn-glycerol + UDP-alpha-D-galactose  (intracellular)
   Genes: MetaCyc_GBY1_1540_MONOMER or MetaCyc_GBY1_2823_MONOMER

12. ATP:glycerone phosphotransferase (MNXR1537_i), EC 2.7.1.29
   H(+) + ADP + glycerone phosphate <=> ATP + glycerone  (intracellular)
   Genes: PPSC2_c4010 or MetaCyc_GBY1_4107_MONOMER

13. Digalactosyl-diacylglycerol galactohydrolase (MNXR36039_i), EC 3.2.1.22
   3-[alpha-D-galactosyl-(1->6)-beta-D-galactosyl]-1,2-diacyl-sn-glycerol + H2O <=> D-galactopyranose + 1,2-diacyl-3-beta-D-galactosyl-sn-glycerol  (intracellular)
   Genes: PPSC2_c0590 or PPSC2_c0785 or PPSC2_c1042 or PPSC2_c1065 or PPSC2_c2555 or PPSC2_c2759